Cofactor and Prosthetic Group Biosynthesis in an organism or community that the file does not name
Subsystem of P1_B3 (Mvgnu/glyclact), a genome-scale metabolic model of an organism or community that the file does not name. It holds 110 reactions and 125 genes.
The model file names no subsystems; reactions are grouped by the subsystem or pathway that their identifiers have in BiGG, VMH, KEGG or MetaCyc, so a group may be only a fragment of its pathway.

1. P-aminobenzoyl-glutamate hydrolase (4ABZGLUH)
   4-aminobenzoyl-glutamate + H2O <-> 4-Aminobenzoate + L-Glutamate  (cytosol)
   Genes: BBFJKGGH_01999

2. Dihydropteroate synthase (DHPS2), EC 2.5.1.15
   4-Aminobenzoate + 6-hydroxymethyl-dihydropterin pyrophosphate -> Dihydropteroate + Diphosphate  (cytosol)
   Genes: BBFJKGGH_00199

3. Dihydrofolate synthase (DHFS), EC 6.3.2.12, 6.3.2.17
   ATP + Dihydropteroate + L-Glutamate -> ADP + 7,8-Dihydrofolate + H+ + Phosphate  (cytosol)
   Genes: BBFJKGGH_00370 or BBFJKGGH_04032

4. Dihydrofolate reductase (DHFR), EC 1.5.1.3
   7,8-Dihydrofolate + H+ + NADPH <-> NADP+ + 5,6,7,8-Tetrahydrofolate  (cytosol)
   Genes: BBFJKGGH_03403 or BBFJKGGH_03472

5. Glutamyl-tRNA synthetase (GLUTRS), EC 6.1.1.17, 6.1.1.24
   ATP + L-Glutamate + TRNA (Glu) -> AMP + L-Glutamyl-tRNA(Glu) + Diphosphate  (cytosol)
   Genes: BBFJKGGH_05028

6. Glutamyl-tRNA reductase (GLUTRR), EC 1.2.1.70
   L-Glutamyl-tRNA(Glu) + H+ + NADPH -> L-Glutamate 1-semialdehyde + NADP+ + TRNA (Glu)  (cytosol)
   Genes: BBFJKGGH_04042

7. Glutamate-1-semialdehyde aminotransferase (G1SAT), EC 5.4.3.8
   L-Glutamate 1-semialdehyde <-> 5-Amino-4-oxopentanoate  (cytosol)
   Genes: BBFJKGGH_04037 or BBFJKGGH_04811

8. Porphobilinogen synthase (PPBNGS), EC 4.2.1.24
   2 5-Amino-4-oxopentanoate -> 2 H2O + H+ + Porphobilinogen  (cytosol)
   Genes: BBFJKGGH_04038

9. Hydroxymethylbilane synthase (HMBS), EC 2.5.1.61, 4.3.1.8
   H2O + 4 Porphobilinogen -> Hydroxymethylbilane + 4 Ammonium  (cytosol)
   Genes: BBFJKGGH_04040

10. Uroporphyrinogen-III synthase (UPP3S), EC 4.2.1.75
   Hydroxymethylbilane -> H2O + Uroporphyrinogen III  (cytosol)
   Genes: BBFJKGGH_01973 or BBFJKGGH_04039

11. Uroporphyrinogen methyltransferase (UPP3MT), EC 2.1.1.107
   2 S-Adenosyl-L-methionine + Uroporphyrinogen III -> 2 S-Adenosyl-L-homocysteine + Dihydrosirohydrochlorin + H+  (cytosol)
   Genes: BBFJKGGH_01973

12. Sirohydrochlorin dehydrogenase (NAD) (SHCHD2), EC 1.3.1.76
   Dihydrosirohydrochlorin + NAD+ -> H+ + NADH + Sirohydrochlorin  (cytosol)
   Genes: BBFJKGGH_01973

13. Sirohydrochlorin ferrochelatase (SHCHF), EC 4.99.1.4
   Fe2+ + Sirohydrochlorin -> 3 H+ + Siroheme  (cytosol)
   Genes: BBFJKGGH_01973

14. Uroporphyrinogen decarboxylase (uroporphyrinogen III) (UPPDC1), EC 4.1.1.37
   4 H+ + Uroporphyrinogen III -> 4 CO2 + Coproporphyrinogen III  (cytosol)
   Genes: BBFJKGGH_04948

15. Coproporphyrinogen oxidase (O2 required) (CPPPGO), EC 1.3.3.3
   Coproporphyrinogen III + 2 H+ + O2 -> 2 CO2 + 2 H2O + Protoporphyrinogen IX  (cytosol)
   Genes: BBFJKGGH_03921 or BBFJKGGH_04919

16. Protoporphyrinogen oxidase (aerobic) (PPPGO), EC 1.3.3.4
   1.5 O2 + Protoporphyrinogen IX -> 3 H2O + Protoporphyrin  (cytosol)
   Genes: BBFJKGGH_04390 or BBFJKGGH_04950

17. Oxygen Independent coproporphyrinogen-III oxidase (CPPPGO2), EC 1.3.98.3, 1.3.99.22
   2 S-Adenosyl-L-methionine + Coproporphyrinogen III -> 2 CO2 + 2 5'-Deoxyadenosine + 2 L-Methionine + Protoporphyrinogen IX  (cytosol)
   Genes: BBFJKGGH_04216

18. 5'-deoxyadenosine nuclosidase (5DOAN)
   5'-Deoxyadenosine + H2O -> 5'-deoxyribose + Adenine  (cytosol)

19. GSEALD
   L-Glutamate 1-semialdehyde + H2O + NADP+ -> L-Glutamate + 2 H+ + NADPH  (cytosol)

20. 4-amino-4-deoxychorismate synthase (ADCS), EC 2.6.1.85
   Chorismate + L-Glutamine -> 4-amino-4-deoxychorismate + L-Glutamate  (cytosol)
   Genes: BBFJKGGH_05256 and BBFJKGGH_05257

21. 4-aminobenzoate synthase (ADCL), EC 4.1.3.38
   4-amino-4-deoxychorismate -> 4-Aminobenzoate + H+ + Pyruvate  (cytosol)
   Genes: BBFJKGGH_03960 or BBFJKGGH_05258

22. 1-deoxy-D-xylulose 5-phosphate synthase (DXPS), EC 2.2.1.7
   Glyceraldehyde 3-phosphate + H+ + Pyruvate -> CO2 + 1-deoxy-D-xylulose 5-phosphate  (cytosol)
   Genes: BBFJKGGH_03807

23. 1-deoxy-D-xylulose reductoisomerase (DXPRIi), EC 1.1.1.267
   1-deoxy-D-xylulose 5-phosphate + H+ + NADPH -> 2-C-methyl-D-erythritol 4-phosphate + NADP+  (cytosol)
   Genes: BBFJKGGH_03506

24. 2-C-methyl-D-erythritol 4-phosphate cytidylyltransferase (MEPCT), EC 2.7.7.60
   2-C-methyl-D-erythritol 4-phosphate + CTP + H+ -> 4-(cytidine 5'-diphospho)-2-C-methyl-D-erythritol + Diphosphate  (cytosol)
   Genes: BBFJKGGH_05030

25. 4-(cytidine 5'-diphospho)-2-C-methyl-D-erythritol kinase (CDPMEK), EC 2.7.1.148
   4-(cytidine 5'-diphospho)-2-C-methyl-D-erythritol + ATP -> 2-phospho-4-(cytidine 5'-diphospho)-2-C-methyl-D-erythritol + ADP + H+  (cytosol)
   Genes: BBFJKGGH_05227

26. 2-C-methyl-D-erythritol 2,4-cyclodiphosphate synthase (MECDPS), EC 4.6.1.12
   2-phospho-4-(cytidine 5'-diphospho)-2-C-methyl-D-erythritol -> 2-C-methyl-D-erythritol 2,4-cyclodiphosphate + CMP  (cytosol)
   Genes: BBFJKGGH_05029

27. 2C-methyl-D-erythritol 2,4 cyclodiphosphate dehydratase (MECDPDH2)
   2-C-methyl-D-erythritol 2,4-cyclodiphosphate + NADH -> 1-hydroxy-2-methyl-2-(E)-butenyl 4-diphosphate + H2O + NAD+  (cytosol)
   Genes: BBFJKGGH_03879

28. 1-hydroxy-2-methyl-2-(E)-butenyl 4-diphosphate reductase (dmpp) (DMPPS), EC 1.17.1.2
   1-hydroxy-2-methyl-2-(E)-butenyl 4-diphosphate + H+ + NADH -> Dimethylallyl diphosphate + H2O + NAD+  (cytosol)
   Genes: BBFJKGGH_03696 or BBFJKGGH_03889

29. Dimethylallyltranstransferase (DMATT), EC 2.5.1.1
   Dimethylallyl diphosphate + Isopentenyl diphosphate -> Geranyl diphosphate + Diphosphate  (cytosol)
   Genes: BBFJKGGH_03808

30. Geranyltranstransferase (GRTT), EC 2.5.1.10
   Geranyl diphosphate + Isopentenyl diphosphate -> Farnesyl diphosphate + Diphosphate  (cytosol)
   Genes: BBFJKGGH_03808

31. Octaprenyl pyrophosphate synthase (OCTDPS), EC 2.5.1.90
   Farnesyl diphosphate + 5 Isopentenyl diphosphate -> All-trans-Octaprenyl diphosphate + 5 Diphosphate  (cytosol)

32. Undecaprenyl diphosphate synthase (UDCPDPS), EC 2.5.1.31
   Farnesyl diphosphate + 8 Isopentenyl diphosphate + H+ -> 8 Diphosphate + Undecaprenyl diphosphate  (cytosol)

33. Isopentenyl-diphosphate D-isomerase (IPDDI), EC 5.3.3.2
   Isopentenyl diphosphate <-> Dimethylallyl diphosphate  (cytosol)
   Genes: BBFJKGGH_01263 or BBFJKGGH_03695

34. 1-hydroxy-2-methyl-2-(E)-butenyl 4-diphosphate reductase (ipdp) (IPDPS), EC 1.17.1.2
   1-hydroxy-2-methyl-2-(E)-butenyl 4-diphosphate + H+ + NADH -> H2O + Isopentenyl diphosphate + NAD+  (cytosol)
   Genes: BBFJKGGH_03696 or BBFJKGGH_03889

35. Thiazole phosphate synthesis (THZPSN)
   ATP + L-Cysteine + 1-deoxy-D-xylulose 5-phosphate + L-Tyrosine -> 4-Hydroxy-benzyl alcohol + 4-Methyl-5-(2-phosphoethyl)-thiazole + L-Alanine + AMP + CO2 + H2O + H+ + Diphosphate  (cytosol)
   Genes: BBFJKGGH_01116 or BBFJKGGH_03977

36. Thiamine-phosphate diphosphorylase (TMPPP), EC 2.5.1.3
   2-Methyl-4-amino-5-hydroxymethylpyrimidine diphosphate + 4-Methyl-5-(2-phosphoethyl)-thiazole + H+ -> Diphosphate + Thiamin monophosphate  (cytosol)
   Genes: BBFJKGGH_01484 or BBFJKGGH_04898

37. Thiamine-phosphate kinase (TMPK), EC 2.7.4.16
   ATP + Thiamin monophosphate -> ADP + Thiamine diphosphate  (cytosol)

38. 8-amino-7-oxononanoate synthase (AOXSr), EC 2.3.1.47
   L-Alanine + H+ + Pimeloyl-CoA <-> 8-Amino-7-oxononanoate + CO2 + CoA  (cytosol)
   Genes: BBFJKGGH_03069

39. Adenosylmethionine-8-amino-7-oxononanoate transaminase (AMAOTr), EC 2.6.1.62
   8-Amino-7-oxononanoate + S-Adenosyl-L-methionine <-> S-Adenosyl-4-methylthio-2-oxobutanoate + 7,8-Diaminononanoate  (cytosol)
   Genes: BBFJKGGH_00207 or BBFJKGGH_03386

40. Dethiobiotin synthase (DBTS), EC 6.3.3.3
   ATP + CO2 + 7,8-Diaminononanoate -> ADP + Dethiobiotin + 3 H+ + Phosphate  (cytosol)
   Genes: BBFJKGGH_00206

41. Biotin synthase (ala-L producing) (BTS2)
   L-Cysteine + Dethiobiotin <-> L-Alanine + Biotin + 2 H+  (cytosol)

42. Biotin synthase (BTS3r), EC 2.8.1.6
   Dethiobiotin + 2 Sulfur <-> Biotin + Hydrogen sulfide  (cytosol)
   Genes: BBFJKGGH_03914

43. Adenosyl cobinamide kinase (ADOCBIK), EC 2.7.1.156
   Adenosyl cobinamide + ATP -> Adenosyl cobinamide phosphate + ADP + H+  (cytosol)
   Genes: BBFJKGGH_01313 or BBFJKGGH_01316

44. S-adenosylmethione:2-demthylmenaquinole methyltransferase (menaquinone 8) (AMMQLT8), EC 2.1.1.163
   2-Demethylmenaquinol 8 + S-Adenosyl-L-methionine -> S-Adenosyl-L-homocysteine + H+ + Menaquinol 8  (cytosol)
   Genes: BBFJKGGH_03932

45. S-adenosylmethione:2-demethylmenaquinone methyltransferase (AMMQT8_2)
   2-Demethylmenaquinone 8 + S-Adenosyl-L-methionine -> S-Adenosyl-L-homocysteine + H+ + Menaquinone 8  (cytosol)
   Genes: BBFJKGGH_00236 or BBFJKGGH_03932

46. Aspartate 1-decarboxylase (ASP1DC), EC 4.1.1.11, 4.1.1.15
   L-Aspartate + H+ -> Beta-Alanine + CO2  (cytosol)
   Genes: BBFJKGGH_00758 or BBFJKGGH_01809 or BBFJKGGH_05356

47. Pantothenate synthase (PANTS), EC 6.3.2.1
   Beta-Alanine + ATP + (R)-Pantoate -> AMP + H+ + (R)-Pantothenate + Diphosphate  (cytosol)
   Genes: BBFJKGGH_00757

48. Pantothenate kinase (PNTK), EC 2.7.1.33
   ATP + (R)-Pantothenate -> D-4'-Phosphopantothenate + ADP + H+  (cytosol)
   Genes: BBFJKGGH_05253

49. L-aspartate oxidase (ASPO6), EC 1.4.3.16
   L-Aspartate + O2 -> Hydrogen peroxide + H+ + Iminoaspartate  (cytosol)
   Genes: BBFJKGGH_04007

50. Quinolinate synthase (QULNS), EC 2.5.1.72
   Dihydroxyacetone phosphate + Iminoaspartate -> 2 H2O + Phosphate + Quinolinate  (cytosol)
   Genes: BBFJKGGH_04005

51. Nicotinate-nucleotide diphosphorylase (carboxylating) (NNDPR), EC 2.4.2.19
   2 H+ + 5-Phospho-alpha-D-ribose 1-diphosphate + Quinolinate -> CO2 + Nicotinate D-ribonucleotide + Diphosphate  (cytosol)
   Genes: BBFJKGGH_04006

52. 6-carboxyhexanoate-CoA ligase (CHCOAL), EC 6.2.1.14
   ATP + CoA + Pimelate -> AMP + Pimeloyl-CoA + Diphosphate  (cytosol)

53. Cob I yrinate a c diamide adenosyltransferase 1 (COB1NDAAT1)
   ATP + Cob-I-yrinate-a-c-diamide + H+ <-> Adenosyl-cobyrinate-a-c-diamide + Inorganic triphosphate  (cytosol)
   Genes: BBFJKGGH_01317 or BBFJKGGH_01971

54. Cob I yrinate a c diamide adenosyltransferase 2 (COB1NDAAT2)
   ATP + Cob-I-yrinate-a-c-diamide + H2O -> Adenosyl-cobyrinate-a-c-diamide + Phosphate + Diphosphate  (cytosol)

55. 3,4-Dihydroxy-2-butanone-4-phosphate synthase (DB4PS), EC 4.1.99.12
   D-Ribulose 5-phosphate -> 3,4-dihydroxy-2-butanone 4-phosphate + Formate  (cytosol)
   Genes: BBFJKGGH_00661 or BBFJKGGH_01271

56. Riboflavin synthase (RBFSa), EC 2.5.1.78, 2.5.1.9
   4-(1-D-Ribitylamino)-5-aminouracil + 3,4-dihydroxy-2-butanone 4-phosphate -> 6,7-Dimethyl-8-(1-D-ribityl)lumazine + 2 H2O + Phosphate  (cytosol)
   Genes: BBFJKGGH_00660 or BBFJKGGH_00662 or (BBFJKGGH_00660 and BBFJKGGH_00662)

57. Riboflavin synthase (RBFSb), EC 2.5.1.9
   2 6,7-Dimethyl-8-(1-D-ribityl)lumazine -> 4-(1-D-Ribitylamino)-5-aminouracil + Riboflavin C17H20N4O6  (cytosol)
   Genes: BBFJKGGH_00662 or (BBFJKGGH_00660 and BBFJKGGH_00662)

58. Riboflavin kinase (RBFK), EC 2.7.1.26
   ATP + Riboflavin C17H20N4O6 -> ADP + FMN C17H19N4O9P + H+  (cytosol)
   Genes: BBFJKGGH_01387 or BBFJKGGH_03494

59. FMN adenylyltransferase (FMNAT), EC 2.7.7.2
   ATP + FMN C17H19N4O9P + H+ -> FAD + Diphosphate  (cytosol)
   Genes: BBFJKGGH_03494

60. FMN reductase (FMNRx), EC 1.5.1.-, 1.5.1.36, 1.5.1.39, 1.5.1.41, 1.5.1.42
   FMN C17H19N4O9P + H+ + NADH -> Reduced FMN + NAD+  (cytosol)
   Genes: BBFJKGGH_03288 or BBFJKGGH_04071

61. FMN reductase (FMNRx2), EC 1.5.1.-, 1.5.1.38, 1.5.1.39
   FMN C17H19N4O9P + H+ + NADPH -> Reduced FMN + NADP+  (cytosol)
   Genes: BBFJKGGH_01859 or BBFJKGGH_04071

62. GDP diphosphokinase (GDPDPK), EC 2.7.6.5
   ATP + GDP -> AMP + H+ + Guanosine 3',5'-bis(diphosphate)  (cytosol)
   Genes: BBFJKGGH_01762

63. Guanosine-3',5'-bis(diphosphate) 3'-diphosphatase (PPGPPDP), EC 3.1.7.2
   H2O + Guanosine 3',5'-bis(diphosphate) -> GDP + Diphosphate  (cytosol)
   Genes: BBFJKGGH_01762

64. Glutathione oxidoreductase (GTHOr), EC 1.8.1.7
   Oxidized glutathione + H+ + NADPH <-> 2 Reduced glutathione + NADP+  (cytosol)
   Genes: BBFJKGGH_02157

65. Formaldehyde glutathione ligase (spontaneous) (FALGTHLs), EC 4.4.1.22
   Formaldehyde + Reduced glutathione <-> Hydroxymethylglutathione  (cytosol)
   Genes: none (spontaneous)

66. Formaldehyde dehydrogenase (FALDH2), EC 1.1.1.284
   Hydroxymethylglutathione + NAD+ <-> S-Formylglutathione + H+ + NADH  (cytosol)
   Genes: BBFJKGGH_01584

67. S-Formylglutathione hydralase (SFGTHi), EC 3.1.2.12
   S-Formylglutathione + H2O -> Formate + Reduced glutathione + H+  (cytosol)
   Genes: BBFJKGGH_04323

68. Glutathione hydralase (periplasmic) (GTHRDHpp), EC 3.4.19.13
   Reduced glutathione + H2O -> Cys Gly + L-Glutamate  (periplasm)
   Genes: BBFJKGGH_00373 or BBFJKGGH_00375

69. GTP cyclohydrolase I (GTPCI), EC 3.5.4.16
   GTP + H2O -> 2-Amino-4-hydroxy-6-(erythro-1,2,3-trihydroxypropyl)dihydropteridine triphosphate + Formate + H+  (cytosol)
   Genes: BBFJKGGH_00458 or BBFJKGGH_03685

70. Dihydroneopterin triphosphate pyrophosphatase (DNTPPA), EC 3.6.1.67
   2-Amino-4-hydroxy-6-(erythro-1,2,3-trihydroxypropyl)dihydropteridine triphosphate + H2O -> Dihydroneopterin monophosphate + H+ + Diphosphate  (cytosol)
   Genes: BBFJKGGH_01529 or BBFJKGGH_03713 or BBFJKGGH_04232 or BBFJKGGH_04308

71. Dihydroneopterin monophosphate dephosphorylase (DNMPPA), EC 3.6.1.-
   Dihydroneopterin monophosphate + H2O -> Dihydroneopterin + Phosphate  (cytosol)
   Genes: BBFJKGGH_01529 or BBFJKGGH_03713

72. Dihydroneopterin aldolase reversible (DHNPA2r), EC 4.1.2.25
   Dihydroneopterin <-> 6-hydroxymethyl dihydropterin + Glycolaldehyde  (cytosol)
   Genes: BBFJKGGH_01191

73. GTP cyclohydrolase II (25drapp) (GTPCII2), EC 3.5.4.25
   GTP + 3 H2O -> 2,5-Diamino-6-(ribosylamino)-4-(3H)-pyrimidinone 5'-phosphate + Formate + 2 H+ + Diphosphate  (cytosol)
   Genes: BBFJKGGH_01271

74. Diaminohydroxyphosphoribosylaminopryrimidine deaminase (25drapp) (DHPPDA2), EC 3.5.4.26
   2,5-Diamino-6-(ribosylamino)-4-(3H)-pyrimidinone 5'-phosphate + H2O + H+ -> 5-Amino-6-(5'-phosphoribosylamino)uracil + Ammonium  (cytosol)
   Genes: BBFJKGGH_01272

75. 5-amino-6-(5-phosphoribosylamino)uracil reductase (APRAUR), EC 1.1.1.193
   5-Amino-6-(5'-phosphoribosylamino)uracil + H+ + NADPH -> 5-Amino-6-(5'-phosphoribitylamino)uracil + NADP+  (cytosol)
   Genes: BBFJKGGH_01272

76. Pyrimidine phosphatase (PMDPHT), EC 3.1.3.-, 3.1.3.104
   5-Amino-6-(5'-phosphoribitylamino)uracil + H2O -> 4-(1-D-Ribitylamino)-5-aminouracil + Phosphate  (cytosol)
   Genes: BBFJKGGH_00662

77. GTP diphosphokinase (GTPDPK), EC 2.7.6.5
   ATP + GTP -> AMP + Guanosine 3'-diphosphate 5'-triphosphate + H+  (cytosol)
   Genes: BBFJKGGH_01762 or BBFJKGGH_03986

78. Guanosine 3'-diphosphate 5'-triphosphate 3'-diphosphatase (GDPTPDP), EC 3.1.7.2
   Guanosine 3'-diphosphate 5'-triphosphate + H2O -> GTP + Diphosphate  (cytosol)

79. Hydroxyethylthiazole kinase (HETZK), EC 2.7.1.50
   4-Methyl-5-(2-hydroxyethyl)-thiazole + ATP -> 4-Methyl-5-(2-phosphoethyl)-thiazole + ADP + H+  (cytosol)
   Genes: BBFJKGGH_01483

80. Hydroxymethylpyrimidine kinase (ATP) (HMPK1), EC 2.7.1.49
   4-Amino-5-hydroxymethyl-2-methylpyrimidine + ATP -> 4-Amino-2-methyl-5-phosphomethylpyrimidine + ADP + H+  (cytosol)
   Genes: BBFJKGGH_04343 or BBFJKGGH_04903

81. Phosphomethylpyrimidine kinase (PMPK), EC 2.7.4.7
   4-Amino-2-methyl-5-phosphomethylpyrimidine + ATP -> 2-Methyl-4-amino-5-hydroxymethylpyrimidine diphosphate + ADP  (cytosol)
   Genes: BBFJKGGH_03231 or BBFJKGGH_04343 or BBFJKGGH_04903

82. 2-Methyl-4-amino-5-hydroxymethylpyrimidine diphosphatase (2MAHMP)
   2-Methyl-4-amino-5-hydroxymethylpyrimidine diphosphate + H2O -> 4-Amino-2-methyl-5-phosphomethylpyrimidine + H+ + Phosphate  (cytosol)
   Genes: BBFJKGGH_00653

83. Isochorismate synthase (ICHORS), EC 5.4.4.2
   Chorismate <-> Isochorismate  (cytosol)
   Genes: BBFJKGGH_04255

84. Isochorismatase (ICHORT), EC 3.3.2.1
   H2O + Isochorismate -> 2,3-Dihydro-2,3-dihydroxybenzoate + Pyruvate  (cytosol)
   Genes: BBFJKGGH_01903 or BBFJKGGH_03954

85. 2,3-dihydro-2,3-dihydroxybenzoate dehydrogenase (DHBD), EC 1.3.1.28
   2,3-Dihydro-2,3-dihydroxybenzoate + NAD+ <-> 2,3-Dihydroxybenzoate + H+ + NADH  (cytosol)
   Genes: BBFJKGGH_00590 or BBFJKGGH_02079

86. 2-succinyl-5-enolpyruvyl-6-hydroxy-3-cyclohexene-1-carboxylate synthase (SEPHCHCS), EC 2.2.1.9
   2-Oxoglutarate + H+ + Isochorismate -> 2-succinyl-5-enolpyruvyl-6-hydroxy-3-cyclohexene-1-carboxylate + CO2  (cytosol)

87. 2-succinyl-6-hydroxy-2,4-cyclohexadiene 1-carboxylate synthase (SHCHCS3), EC 4.2.99.20
   2-succinyl-5-enolpyruvyl-6-hydroxy-3-cyclohexene-1-carboxylate -> 2-Succinyl-6-hydroxy-2,4-cyclohexadiene-1-carboxylate + Pyruvate  (cytosol)
   Genes: BBFJKGGH_04253

88. O-succinylbenzoate-CoA synthase (SUCBZS), EC 4.2.1.113
   2-Succinyl-6-hydroxy-2,4-cyclohexadiene-1-carboxylate -> H2O + O-Succinylbenzoate  (cytosol)
   Genes: BBFJKGGH_04250

89. O-succinylbenzoate-CoA ligase (SUCBZL), EC 6.2.1.26
   ATP + CoA + O-Succinylbenzoate -> AMP + Diphosphate + O-Succinylbenzoyl-CoA  (cytosol)
   Genes: BBFJKGGH_04251

90. 1,4-dihydroxy-2-napthoyl-CoA synthase (DHNCOAS)
   H+ + O-Succinylbenzoyl-CoA -> 1,4-dihydroxy-2-napthoyl-CoA + H2O  (cytosol)
   Genes: BBFJKGGH_04252

91. 1,4-dihydroxy-2-napthoyl-CoA thioesterase (DHNCOAT)
   1,4-dihydroxy-2-napthoyl-CoA + H2O -> CoA + 1,4-Dihydroxy-2-naphthoate + H+  (cytosol)
   Genes: BBFJKGGH_01913 or BBFJKGGH_04609

92. Naphthoate synthase (NPHS), EC 4.1.3.36
   O-Succinylbenzoyl-CoA -> CoA + 1,4-Dihydroxy-2-naphthoate  (cytosol)
   Genes: BBFJKGGH_01695 or BBFJKGGH_04252

93. Lipoyl-adenylate protein ligase (LIPAMPL)
   Lipoyl-AMP -> AMP + Lipoate (protein bound)  (cytosol)
   Genes: BBFJKGGH_04958

94. L threonine kinase (LTHRK), EC 2.7.1.177
   ATP + L-Threonine -> ADP + H+ + L-Threonine O-3-phosphate  (cytosol)
   Genes: BBFJKGGH_03373 or BBFJKGGH_03583

95. L threonine phosphate decarboxylase (THRPDC), EC 4.1.1.81
   H+ + L-Threonine O-3-phosphate -> D-1-Aminopropan-2-ol O-phosphate + CO2  (cytosol)
   Genes: BBFJKGGH_01312

96. 3-methyl-2-oxobutanoate hydroxymethyltransferase (MOHMT), EC 2.1.2.11
   3-Methyl-2-oxobutanoate + H2O + 5,10-Methylenetetrahydrofolate -> 2-Dehydropantoate + 5,6,7,8-Tetrahydrofolate  (cytosol)
   Genes: BBFJKGGH_00756

97. 2-dehydropantoate 2-reductase (DPR), EC 1.1.1.169
   2-Dehydropantoate + H+ + NADPH -> NADP+ + (R)-Pantoate  (cytosol)
   Genes: BBFJKGGH_01322 or BBFJKGGH_03639

98. NAD kinase (NADK), EC 2.7.1.23
   ATP + NAD+ -> ADP + H+ + NADP+  (cytosol)
   Genes: BBFJKGGH_00104 or BBFJKGGH_04161

99. NAD nucleosidase (NADN), EC 3.2.2.5, 3.2.2.6, 3.5.1.-
   H2O + NAD+ -> ADPribose + H+ + Nicotinamide  (cytosol)

100. Nicotinamidase (NNAM), EC 3.5.1.19
   H2O + Nicotinamide -> Nicotinate + Ammonium  (cytosol)
   Genes: BBFJKGGH_01530 or BBFJKGGH_03025 or BBFJKGGH_03033

101. NAD synthase (nh3) (NADS1), EC 6.3.1.5, 6.3.5.1
   ATP + Deamino-NAD+ + Ammonium -> AMP + H+ + NAD+ + Diphosphate  (cytosol)
   Genes: BBFJKGGH_00598 or BBFJKGGH_01533 or BBFJKGGH_02806 or BBFJKGGH_03970

102. Nicotinamide-nucleotide adenylyltransferase (NMNAT), EC 2.7.7.1, 2.7.7.18
   ATP + H+ + NMN -> NAD+ + Diphosphate  (cytosol)
   Genes: BBFJKGGH_01529 or BBFJKGGH_01532 or BBFJKGGH_03935

103. Nicotinamide-nucleotide amidase (NMNDA), EC 3.5.1.42
   H2O + NMN -> Ammonium + Nicotinate D-ribonucleotide  (cytosol)
   Genes: BBFJKGGH_03467

104. Phosphopantothenoylcysteine decarboxylase (PPCDC), EC 4.1.1.36
   N-((R)-4-Phosphopantothenoyl)-L-cysteine + H+ -> CO2 + Pantetheine 4'-phosphate  (cytosol)
   Genes: BBFJKGGH_03590

105. Pantetheine-phosphate adenylyltransferase (PTPATi), EC 2.7.7.3
   ATP + H+ + Pantetheine 4'-phosphate -> Dephospho-CoA + Diphosphate  (cytosol)
   Genes: BBFJKGGH_03652

106. Dephospho-CoA kinase (DPCOAK), EC 2.7.1.24
   ATP + Dephospho-CoA -> ADP + CoA + H+  (cytosol)
   Genes: BBFJKGGH_04122

107. Pyridoxal 5-phosphate phosphatase (PYDXPP), EC 3.1.3.74
   H2O + Pyridoxal 5'-phosphate -> Phosphate + Pyridoxal  (cytosol)
   Genes: BBFJKGGH_00653 or BBFJKGGH_00706 or BBFJKGGH_02897 or BBFJKGGH_03939

108. Tyrosine lyase (TYRL), EC 4.1.99.19
   S-Adenosyl-L-methionine + NADPH + L-Tyrosine -> P-Cresol + 5'-Deoxyadenosine + Dehydroglycine + H+ + L-Methionine + NADP+  (cytosol)
   Genes: BBFJKGGH_04901

109. Pyridoxine 5-phosphate phosphatase (PDXPP), EC 3.1.3.74
   H2O + Pyridoxine 5'-phosphate -> Phosphate + Pyridoxine  (cytosol)
   Genes: BBFJKGGH_02897

110. Pyridoxine kinase (PYDXNK), EC 2.7.1.35
   ATP + Pyridoxine -> ADP + H+ + Pyridoxine 5'-phosphate  (cytosol)